One subsystem of miBC2022_Adlercreutzia_agrestimuris_DSM109821-draft (thh32/MiMiC2), a genome-scale metabolic model of an organism or community that the file does not name: 7 reactions and 1 gene.

- H2O + L-Cysteine => Pyruvate + H+ + NH3 + H2S in the cytosol. L-Cysteine hydrogen-sulfide-lyase (deaminating; pyruvate-forming) (EC 4.4.1.13, 4.4.1.6, 4.4.1.8), encoded by NODE_1_length_816679_cov_539.332728_178291_177056.
- H2O + L-Cystine <=> Pyruvate + NH3 + Thiocysteine in the cytosol. L-Cystine L-Cysteine-lyase (deaminating) (EC 4.4.1.13, 4.4.1.6, 4.4.1.8), encoded by NODE_1_length_816679_cov_539.332728_178291_177056.
- H2O + Cystathionine => Pyruvate + NH3 + Homocysteine in the cytosol. Cystathionine L-homocysteine-lyase (deaminating) (EC 4.4.1.13, 4.4.1.6, 4.4.1.8), encoded by NODE_1_length_816679_cov_539.332728_178291_177056.
- H2O + Selenocystathionine => Pyruvate + NH3 + Selenohomocysteine in the cytosol. Selenocystathionine L-homocysteine-lyase (deaminating) (EC 4.4.1.13, 4.4.1.6, 4.4.1.8), encoded by NODE_1_length_816679_cov_539.332728_178291_177056.
- H+ + H2O + S-Alkyl-L-cysteine => Pyruvate + NH3 + Alkyl thiol in the cytosol. S-Alkyl-L-cysteine alkylthiol-lyase (deaminating) (EC 4.4.1.13, 4.4.1.6, 4.4.1.8), encoded by NODE_1_length_816679_cov_539.332728_178291_177056.
- H+ + H2O + S-Aryl-L-cysteine => Pyruvate + NH3 + RSH in the cytosol. RS-CH2-CH(NH3+)COO- thiol-lyase (deaminating) (EC 4.4.1.13, 4.4.1.6, 4.4.1.8), encoded by NODE_1_length_816679_cov_539.332728_178291_177056.
- H2O + (2R)-2-azaniumyl-4-{[(2R)-2-azaniumyl-2-carboxylatoethyl]sulfanyl}butanoate => Pyruvate + NH3 + Homocysteine in the cytosol. L-cystathionine L-homocysteine-lyase (deaminating; pyruvate-forming) (EC 4.4.1.13, 4.4.1.6, 4.4.1.8), encoded by NODE_1_length_816679_cov_539.332728_178291_177056.

Subsystem: glucosinolate biosynthesis from tryptophan